A KEGG organism pathway
Organism: Candidatus Carsonella ruddii PV (Prokaryotes > Bacteria > other Gammaproteobacteria > Carsonella)
Projected from a reference pathway through KEGG orthologs, so not all of it need apply to this organism.

[Genes]
  CRP_062: chaperone protein DnaK [K04043]
  CRP_051: chaperonin GroEL [K04077; EC 5.6.1.7]

This pathway is RNA degradation - Candidatus Carsonella ruddii PV.
KEGG pathway crp03018
Class: Genetic Information Processing > Folding, sorting and degradation
